Glyoxylate and dicarboxylate metabolism in Lactobacillus delbrueckii subsp. lactis
Subsystem of Lactobacillus delbrueckii subsp. lactis strain CNRZ226 (Tjmoutinho/Lactobacillus), a genome-scale metabolic model of Lactobacillus delbrueckii subsp. lactis. It holds 5 reactions and 5 genes.
The model file names no subsystems; reactions are grouped by the subsystem or pathway that their identifiers have in BiGG, VMH, KEGG or MetaCyc, so a group may be only a fragment of its pathway.

- NAD + Glycine + Tetrahydrofolate <=> NADH + CO2 + NH3 + 5-10-Methylenetetrahydrofolate in the cytosol. glycine synthase (EC 1.4.4.2, 1.8.1.4, 2.1.2.10), encoded by 29397_._11_._peg_._1200.
- H2O + 2-Phosphoglycolate => Phosphate + Glycolate in the cytosol. 2-Phosphoglycolate phosphohydrolase (EC 3.1.3.18), encoded by 29397_._11_._peg_._846.
- NADP + Glycolate <=> NADPH + Glyoxalate + H+ in the cytosol. Glycolate:NADP+ oxidoreductase (EC 1.1.1.26, 1.1.1.79), encoded by 29397_._11_._peg_._1837 and 29397_._11_._peg_._1837.
- NAD + Glycolate <=> NADH + Glyoxalate + H+ in the cytosol. Glycolate:NAD+ oxidoreductase (EC 1.1.1.26, 1.1.1.29, 1.1.99.14), encoded by (29397_._11_._peg_._1837 and 29397_._11_._peg_._1837) or 29397_._11_._peg_._1837.
- H+ + Hydroxypyruvate <=> CO2 + Glycolaldehyde in the cytosol. hydroxypyruvate carboxy-lyase (glycolaldehyde-forming) (EC 4.1.1.40), encoded by 29397_._11_._peg_._827 or 29397_._11_._peg_._985.

Genes: 29397_._11_._peg_._1837, 29397_._11_._peg_._1200, 29397_._11_._peg_._846, 29397_._11_._peg_._827, 29397_._11_._peg_._985